One subsystem of AGORA2 Campylobacter coli 2698, a genome-scale metabolic model of Campylobacter coli 2698, version 2.01: 11 reactions and 10 genes.

1. acyl-carrier protein synthase, EC 2.7.8.7
   apoprotein + CoA → acyl carrier protein + H+ + adenosine 3,5-bismonophosphate(4-)  (cytosol)
   Genes: CCO117_RS06425

2. 3-methyl-2-oxobutanoate hydroxymethyltransferase, EC 2.1.2.11
   3-methyl-2-oxobutanoate + H2O + 5,10-Methylenetetrahydrofolate → 2-Dehydropantoate + 5,6,7,8-Tetrahydrofolate  (cytosol)
   Genes: 887321.3.123.peg

3. 2 dehydropantoate 2 reductase, EC 1.1.1.169
   2-Dehydropantoate + H+ + NADPH ⇌ NADP+ + (R)-Pantoate  (cytosol)
   Genes: CCO117_RS01805 or ilvC

4. pantothenate synthase, EC 6.3.2.1
   beta-alanine + ATP + (R)-Pantoate → AMP + H+ + (R)-Pantothenate + Diphosphate  (cytosol)
   Genes: 887321.3.122.peg

5. Pantothenate Kinase, EC 2.7.1.33
   ATP + (R)-Pantothenate → D-4-Phosphopantothenate + ADP + H+  (cytosol)
   Genes: 887321.3.220_9.peg

6. Phosphopantothenate-Cysteine Ligase, EC 6.3.2.-, 6.3.2.5
   D-4-Phosphopantothenate + ATP + L-cysteine → N-((R)-4-Phosphopantothenoyl)-L-cysteine + AMP + H+ + Diphosphate  (cytosol)
   Genes: CCO117_RS06250

7. Phosphopantothenoylcysteine Decarboxylase, EC 4.1.1.36
   N-((R)-4-Phosphopantothenoyl)-L-cysteine + H+ → CO2 + Pantetheine 4-phosphate  (cytosol)
   Genes: 887321.3.345.peg

8. Phosphopantetheine Adenylyltransferase (Ec 2.7.7.3)
   ATP + H+ + Pantetheine 4-phosphate → Dephospho-CoA + Diphosphate  (cytosol)
   Genes: 887321.3.1197_15.peg

9. Dephospho Coenzyme A Kinase, EC 2.7.1.24
   ATP + Dephospho-CoA → ADP + CoA + H+  (cytosol)
   Genes: 887321.3.260_12.peg

10. ATP:Pantothenate 4-Phosphotransferase, EC 2.7.1.33
   ATP + pantetheine ⇌ ADP + H+ + Pantetheine 4-phosphate  (cytosol)
   Genes: 887321.3.220_9.peg

11. (R)-4-Phosphopantothenate:L-Cysteine Ligase Ec:6.3.2.5
   D-4-Phosphopantothenate + CTP + L-cysteine → N-((R)-4-Phosphopantothenoyl)-L-cysteine + CMP + H+ + Diphosphate  (cytosol)
   Genes: 887321.3.345.peg

Subsystem: CoA synthesis